A KEGG organism pathway
Organism: Shewanella glacialimarina (Prokaryotes > Bacteria > other Gammaproteobacteria > Shewanella)
Derived from the reference map by orthology, which does not show that the pathway is active here.
Only part of this genome's gene assignments is listed here.

Reaction sequence 1:
1) ADP => dADP. dADP + Thioredoxin disulfide + H2O <=> Thioredoxin + ADP (R02017, EC 1.17.4.1). Catalysed by ribonucleoside-diphosphate reductase alpha chain: nrdA (FJ709_09865); ribonucleoside-diphosphate reductase beta chain: nrdB (FJ709_09870).
2) dADP <=> dATP. ATP + dADP <=> ADP + dATP (R01137, EC 2.7.4.6). Catalysed by nucleoside-diphosphate kinase: FJ709_07525.
3) New starting compound: GDP => dGDP. dGDP + Thioredoxin disulfide + H2O <=> GDP + Thioredoxin (R02019, EC 1.17.4.1). Catalysed by ribonucleoside-diphosphate reductase alpha chain: nrdA; ribonucleoside-diphosphate reductase beta chain: nrdB.
4) dGDP <=> dGTP. ATP + dGDP <=> ADP + dGTP (R01857, EC 2.7.4.6). Catalysed by nucleoside-diphosphate kinase: FJ709_07525.
5) New starting compound: CDP => dCDP. dCDP + Thioredoxin disulfide + H2O <=> Thioredoxin + CDP (R02024, EC 1.17.4.1). Catalysed by ribonucleoside-diphosphate reductase alpha chain: nrdA; ribonucleoside-diphosphate reductase beta chain: nrdB.
6) dCDP <=> dCTP. ATP + dCDP <=> ADP + dCTP (R02326, EC 2.7.4.6). Catalysed by nucleoside-diphosphate kinase: FJ709_07525.
7) New starting compound: UDP <=> dUDP. dUDP + Thioredoxin disulfide + H2O <=> Thioredoxin + UDP (R02018, EC 1.17.4.1). Catalysed by ribonucleoside-diphosphate reductase alpha chain: nrdA; ribonucleoside-diphosphate reductase beta chain: nrdB.
8) dUDP <=> dUTP. ATP + dUDP <=> ADP + dUTP (R02331, EC 2.7.4.6). Catalysed by nucleoside-diphosphate kinase: FJ709_07525.

Reaction sequence 2:
1) UDP <=> dUDP. Reaction R02018 (nrdA, nrdB), as in step 7 of reaction sequence 1.
2) dUDP <=> dUTP. Reaction R02331 (FJ709_07525), as in step 8 of reaction sequence 1.
3) dUTP => dUMP. dUTP + H2O <=> dUMP + Diphosphate (R02100, EC 3.6.1.23). Catalysed by dUTP diphosphatase: FJ709_18180.
4) dUMP => dTMP. dUMP + 5,10-Methylenetetrahydrofolate <=> Dihydrofolate + dTMP (R02101, EC 2.1.1.45). Catalysed by thymidylate synthase: FJ709_14330.
5) dTMP => dTDP. ATP + dTMP <=> ADP + dTDP (R02094, EC 2.7.4.9). Catalysed by dTMP kinase: FJ709_10885.
6) dTDP <=> dTTP. ATP + dTDP <=> ADP + dTTP (R02093, EC 2.7.4.6). Catalysed by nucleoside-diphosphate kinase: FJ709_07525.

Reaction sequence 3:
1) IMP => Xanthosine 5'-phosphate. IMP + NAD+ + H2O <=> Xanthosine 5'-phosphate + NADH + H+ (R01130, EC 1.1.1.205). Catalysed by IMP dehydrogenase: guaB (FJ709_13350).
2) Xanthosine 5'-phosphate => GMP. ATP + Xanthosine 5'-phosphate + Ammonia <=> AMP + Diphosphate + GMP (R01230, EC 6.3.5.2). Catalysed by GMP synthase (glutamine-hydrolysing): guaA (FJ709_13345). Alternatively: ATP + Xanthosine 5'-phosphate + L-Glutamine + H2O <=> AMP + Diphosphate + GMP + L-Glutamate (R01231, EC 6.3.5.2). Catalysed by GMP synthase (glutamine-hydrolysing): guaA.
3) GMP <=> GDP. ATP + GMP <=> ADP + GDP (R00332, EC 2.7.4.8). Catalysed by guanylate kinase: FJ709_01580.
4) GDP <=> GTP. ATP + GDP <=> ADP + GTP (R00330, EC 2.7.4.6). Catalysed by nucleoside-diphosphate kinase: FJ709_07525.

Reaction sequence 4:
1) UMP <=> UDP. ATP + UMP <=> ADP + UDP (R00158, EC 2.7.4.22). Catalysed by uridylate kinase: pyrH (FJ709_12045).
2) UDP <=> UTP. ATP + UDP <=> ADP + UTP (R00156, EC 2.7.4.6). Catalysed by nucleoside-diphosphate kinase: FJ709_07525.
3) UTP => CTP. ATP + UTP + Ammonia <=> ADP + Orthophosphate + CTP (R00571, EC 6.3.4.2). Catalysed by CTP synthase: FJ709_14070. Alternatively: ATP + UTP + L-Glutamine + H2O <=> ADP + Orthophosphate + CTP + L-Glutamate (R00573, EC 6.3.4.2). Catalysed by CTP synthase: FJ709_14070.
4) CTP <=> CDP. ATP + CDP <=> ADP + CTP (R00570, EC 2.7.4.6). Catalysed by nucleoside-diphosphate kinase: FJ709_07525.

Reaction sequence 5:
1) IMP => N6-(1,2-Dicarboxyethyl)-AMP. GTP + IMP + L-Aspartate <=> GDP + Orthophosphate + N6-(1,2-Dicarboxyethyl)-AMP (R01135, EC 6.3.4.4). Catalysed by adenylosuccinate synthase: FJ709_17005.
2) N6-(1,2-Dicarboxyethyl)-AMP => AMP. N6-(1,2-Dicarboxyethyl)-AMP <=> Fumarate + AMP (R01083, EC 4.3.2.2). Catalysed by adenylosuccinate lyase: purB (FJ709_08210).
3) AMP <=> ADP. ATP + AMP <=> 2 ADP (R00127, EC 2.7.4.3). Catalysed by adenylate kinase: FJ709_06530.
4) ADP <=> ATP. ATP + NDP <=> ADP + Nucleoside triphosphate (R00331, EC 2.7.4.6). Catalysed by nucleoside-diphosphate kinase: FJ709_07525.

Reaction sequence 6 (genes listed for only part of it):
1) AMP => IMP. Reaction R00181.
2) IMP => Inosine. IMP + H2O <=> Inosine + Orthophosphate (R01126, EC 3.1.3.5, 3.1.3.-). Catalysed by 5'-nucleotidase: FJ709_13440; 5'-nucleotidase: FJ709_08415; 5'/3'-nucleotidase: surE (FJ709_14040); 5'-nucleotidase / UDP-sugar diphosphatase: FJ709_01945, FJ709_09335; GMP/IMP 5'-nucleotidase: FJ709_00565.
3) From the substrate of step 1: AMP => Adenosine. AMP + H2O <=> Adenosine + Orthophosphate (R00183, EC 3.1.3.5). Catalysed by 5'-nucleotidase: FJ709_13440; 5'-nucleotidase: FJ709_08415; 5'/3'-nucleotidase: surE; 5'-nucleotidase / UDP-sugar diphosphatase: FJ709_01945, FJ709_09335.
4) Adenosine => Inosine. Adenosine + H2O <=> Inosine + Ammonia (R01560, EC 3.5.4.4). Catalysed by adenosine deaminase: FJ709_00235; purine-nucleoside/S-methyl-5'-thioadenosine phosphorylase / adenosine deaminase: pgeF (FJ709_15485).
5) Inosine <=> Hypoxanthine. Inosine + Orthophosphate <=> Hypoxanthine + alpha-D-Ribose 1-phosphate (R01863, EC 2.4.2.1). Catalysed by purine-nucleoside phosphorylase: deoD (FJ709_04810); purine-nucleoside/S-methyl-5'-thioadenosine phosphorylase / adenosine deaminase: pgeF; purine/pyrimidine-nucleoside phosphorylase: FJ709_01280.
6) Hypoxanthine => Xanthine. Reaction R01768 or R01769.
7) Xanthine => Urate. Reaction R02103 or R02107.

Reaction sequence 7 (genes listed for only part of it):
1) GMP => Guanosine. GMP + H2O <=> Guanosine + Orthophosphate (R01227, EC 3.1.3.5, 3.1.3.-). Catalysed by 5'-nucleotidase: FJ709_13440; 5'-nucleotidase: FJ709_08415; 5'/3'-nucleotidase: surE; 5'-nucleotidase / UDP-sugar diphosphatase: FJ709_01945, FJ709_09335; GMP/IMP 5'-nucleotidase: FJ709_00565.
2) Guanosine <=> Guanine. Guanosine + Orthophosphate <=> Guanine + alpha-D-Ribose 1-phosphate (R02147, EC 2.4.2.1). Catalysed by purine-nucleoside phosphorylase: deoD; purine-nucleoside/S-methyl-5'-thioadenosine phosphorylase / adenosine deaminase: pgeF; purine/pyrimidine-nucleoside phosphorylase: FJ709_01280.
3) Guanine => Xanthine. Reaction R01676.
4) Xanthine => Urate. Reaction R02103 or R02107.

Further reactions:
  AMP => Adenine. AMP + H2O <=> Adenine + D-Ribose 5-phosphate (R00182, EC 3.2.2.4). Catalysed by pyrimidine/purine-5'-nucleotide nucleosidase: FJ709_12715.
  Adenine <=> AMP. AMP + Diphosphate <=> Adenine + 5-Phospho-alpha-D-ribose 1-diphosphate (R00190, EC 2.4.2.7). Catalysed by adenine phosphoribosyltransferase: FJ709_11710.
  Hypoxanthine => IMP. IMP + Diphosphate <=> Hypoxanthine + 5-Phospho-alpha-D-ribose 1-diphosphate (R01132, EC 2.4.2.8). Catalysed by hypoxanthine phosphoribosyltransferase: hpt (FJ709_03550).
  dGTP => Deoxyguanosine. dGTP + H2O <=> Deoxyguanosine + Triphosphate (R01856, EC 3.1.5.1). Catalysed by dGTPase: FJ709_09885, FJ709_17610.
  dGMP => Deoxyguanosine. dGMP + H2O <=> Deoxyguanosine + Orthophosphate (R01968, EC 3.1.3.5). Catalysed by 5'-nucleotidase: FJ709_13440; 5'-nucleotidase: FJ709_08415; 5'/3'-nucleotidase: surE; 5'-nucleotidase / UDP-sugar diphosphatase: FJ709_01945, FJ709_09335.
  Deoxyguanosine <=> Guanine. Deoxyguanosine + Orthophosphate <=> Guanine + 2-Deoxy-D-ribose 1-phosphate (R01969, EC 2.4.2.1). Catalysed by purine-nucleoside phosphorylase: deoD.
  Guanine => GMP. GMP + Diphosphate <=> Guanine + 5-Phospho-alpha-D-ribose 1-diphosphate (R01229, EC 2.4.2.8). Catalysed by hypoxanthine phosphoribosyltransferase: hpt.
  dGMP <=> dGDP. ATP + dGMP <=> ADP + dGDP (R02090, EC 2.7.4.8). Catalysed by guanylate kinase: FJ709_01580.
  CMP => Cytosine. CMP + H2O <=> Cytosine + D-Ribose 5-phosphate (R00510, EC 3.2.2.10). Catalysed by pyrimidine/purine-5'-nucleotide nucleosidase: FJ709_12715.
  Uracil => UMP. UMP + Diphosphate <=> Uracil + 5-Phospho-alpha-D-ribose 1-diphosphate (R00966, EC 2.4.2.9). Catalysed by uracil phosphoribosyltransferase: FJ709_06830.
  UMP => Uridine. UMP + H2O <=> Uridine + Orthophosphate (R00963, EC 3.1.3.5, 3.1.3.-). Catalysed by 5'-nucleotidase: FJ709_13440; 5'-nucleotidase: FJ709_08415; 5'/3'-nucleotidase: surE; pyrimidine 5'-nucleotidase: FJ709_01595; 5'-nucleotidase / UDP-sugar diphosphatase: FJ709_01945, FJ709_09335.
  Uridine => UMP. ATP + Uridine <=> ADP + UMP (R00964, EC 2.7.1.48). Catalysed by uridine kinase: FJ709_10905.
  UMP => Uracil. UMP + H2O <=> Uracil + D-Ribose 5-phosphate (R12955, EC 3.2.2.10). Catalysed by pyrimidine/purine-5'-nucleotide nucleosidase: FJ709_12715.
  Uridine => UMP. GTP + Uridine <=> GDP + UMP (R00968, EC 2.7.1.48). Catalysed by uridine kinase: FJ709_10905.
  Uridine <=> Uracil. Uridine + Orthophosphate <=> Uracil + alpha-D-Ribose 1-phosphate (R01876, EC 2.4.2.2, 2.4.2.3). Catalysed by uridine phosphorylase: FJ709_17235; purine/pyrimidine-nucleoside phosphorylase: FJ709_01280.
  CMP => Cytidine. CMP + H2O <=> Cytidine + Orthophosphate (R00511, EC 3.1.3.5, 3.1.3.-). Catalysed by 5'-nucleotidase: FJ709_13440; 5'-nucleotidase: FJ709_08415; 5'/3'-nucleotidase: surE; pyrimidine 5'-nucleotidase: FJ709_01595; 5'-nucleotidase / UDP-sugar diphosphatase: FJ709_01945, FJ709_09335.
  Cytidine => CMP. ATP + Cytidine <=> ADP + CMP (R00513, EC 2.7.1.48). Catalysed by uridine kinase: FJ709_10905.
  CMP <=> CDP. ATP + CMP <=> ADP + CDP (R00512, EC 2.7.4.25). Catalysed by CMP/dCMP kinase: FJ709_09830.
  Cytidine => CMP. GTP + Cytidine <=> GDP + CMP (R00517, EC 2.7.1.48). Catalysed by uridine kinase: FJ709_10905.
  Cytidine => Uridine. Cytidine + H2O <=> Uridine + Ammonia (R01878, EC 3.5.4.5). Catalysed by cytidine deaminase: cdd (FJ709_11325).
  Cytidine <=> Cytosine. Cytidine + Orthophosphate <=> Cytosine + alpha-D-Ribose 1-phosphate (R02296, EC 2.4.2.2). Catalysed by purine/pyrimidine-nucleoside phosphorylase: FJ709_01280.
  dCMP => dUMP. dCMP + H2O <=> dUMP + Ammonia (R01663, EC 3.5.4.12). Catalysed by dCMP deaminase: FJ709_19035.
  dUMP => dUDP. ATP + dUMP <=> ADP + dUDP (R02098, EC 2.7.4.9). Catalysed by dTMP kinase: FJ709_10885.
  dUMP => Deoxyuridine. dUMP + H2O <=> Deoxyuridine + Orthophosphate (R02102, EC 3.1.3.5, 3.1.3.-). Catalysed by 5'-nucleotidase: FJ709_13440; 5'-nucleotidase: FJ709_08415; 5'/3'-nucleotidase: surE; pyrimidine 5'-nucleotidase: FJ709_01595; 5'-nucleotidase / UDP-sugar diphosphatase: FJ709_01945, FJ709_09335.
  Deoxyuridine => dUMP. ATP + Deoxyuridine <=> ADP + dUMP (R02099, EC 2.7.1.21). Catalysed by thymidine kinase: FJ709_12335.
  dCMP => Deoxycytidine. dCMP + H2O <=> Deoxycytidine + Orthophosphate (R01664, EC 3.1.3.5, 3.1.3.-). Catalysed by 5'-nucleotidase: FJ709_13440; 5'-nucleotidase: FJ709_08415; 5'/3'-nucleotidase: surE; pyrimidine 5'-nucleotidase: FJ709_01595; 5'-nucleotidase / UDP-sugar diphosphatase: FJ709_01945, FJ709_09335.
  dCMP <=> dCDP. ATP + dCMP <=> ADP + dCDP (R01665, EC 2.7.4.25). Catalysed by CMP/dCMP kinase: FJ709_09830.
  Deoxycytidine => Deoxyuridine. Deoxycytidine + H2O <=> Deoxyuridine + Ammonia (R02485, EC 3.5.4.5). Catalysed by cytidine deaminase: cdd.
  dCTP => dUTP. dCTP + H2O <=> dUTP + Ammonia (R02325, EC 3.5.4.13). Catalysed by dCTP deaminase: FJ709_10900.
  dTMP => Thymidine. dTMP + H2O <=> Thymidine + Orthophosphate (R01569, EC 3.1.3.5, 3.1.3.-). Catalysed by 5'-nucleotidase: FJ709_13440; 5'-nucleotidase: FJ709_08415; 5'/3'-nucleotidase: surE; pyrimidine 5'-nucleotidase: FJ709_01595; 5'-nucleotidase / UDP-sugar diphosphatase: FJ709_01945, FJ709_09335.
  Thymidine => dTMP. ATP + Thymidine <=> ADP + dTMP (R01567, EC 2.7.1.21). Catalysed by thymidine kinase: FJ709_12335.
  dTMP => Thymine. dTMP + H2O <=> Thymine + 2-Deoxy-D-ribose 1-phosphate (R12956, EC 3.2.2.10). Catalysed by pyrimidine/purine-5'-nucleotide nucleosidase: FJ709_12715.
  Thymidine <=> Thymine. Thymidine + Orthophosphate <=> Thymine + 2-Deoxy-D-ribose 1-phosphate (R01570, EC 2.4.2.2, 2.4.2.4). Catalysed by thymidine phosphorylase: deoA (FJ709_04800); purine/pyrimidine-nucleoside phosphorylase: FJ709_01280.
  dTTP => dTMP. dTTP + H2O <=> dTMP + Diphosphate (R11323, EC 3.6.1.9, 3.6.1.-). Catalysed by nucleoside triphosphate diphosphatase: mazG (FJ709_14075); nucleoside triphosphate pyrophosphatase: FJ709_17855.
  Inosine <=> IMP. ATP + Inosine <=> ADP + IMP (R01131, EC 2.7.1.73). Catalysed by inosine kinase: FJ709_06540.
  Adenosine <=> Adenine. Adenosine + Orthophosphate <=> Adenine + alpha-D-Ribose 1-phosphate (R01561, EC 2.4.2.1). Catalysed by purine-nucleoside phosphorylase: deoD; purine-nucleoside/S-methyl-5'-thioadenosine phosphorylase / adenosine deaminase: pgeF; purine/pyrimidine-nucleoside phosphorylase: FJ709_01280.
  Xanthine => Xanthosine 5'-phosphate. Xanthosine 5'-phosphate + Diphosphate <=> Xanthine + 5-Phospho-alpha-D-ribose 1-diphosphate (R02142, EC 2.4.2.8). Catalysed by hypoxanthine phosphoribosyltransferase: hpt.
  Xanthosine 5'-phosphate => Xanthosine. Xanthosine 5'-phosphate + H2O <=> Xanthosine + Orthophosphate (R02719, EC 3.1.3.5). Catalysed by 5'-nucleotidase: FJ709_13440; 5'-nucleotidase: FJ709_08415; 5'/3'-nucleotidase: surE; 5'-nucleotidase / UDP-sugar diphosphatase: FJ709_01945, FJ709_09335.
  Xanthosine <=> Xanthine. Xanthosine + Orthophosphate <=> Xanthine + alpha-D-Ribose 1-phosphate (R02297, EC 2.4.2.1). Catalysed by purine-nucleoside phosphorylase: deoD; purine/pyrimidine-nucleoside phosphorylase: FJ709_01280.
  ATP => AMP. ATP + H2O <=> AMP + Diphosphate (R00087, EC 3.6.1.9). Catalysed by nucleoside triphosphate diphosphatase: mazG.
  ATP => dATP. ATP + Formate <=> dATP + CO2 + H2O (R11634, EC 1.1.98.6). Catalysed by ribonucleoside-triphosphate reductase (formate): nrdD (FJ709_07355).
  GTP => GMP. GTP + H2O <=> GMP + Diphosphate (R00426, EC 3.6.1.9). Catalysed by nucleoside triphosphate diphosphatase: mazG.
  GTP => dGTP. GTP + Formate <=> dGTP + CO2 + H2O (R11633, EC 1.1.98.6). Catalysed by ribonucleoside-triphosphate reductase (formate): nrdD.
  UTP => UMP. UTP + H2O <=> UMP + Diphosphate (R00662, EC 3.6.1.9, 3.6.1.-). Catalysed by nucleoside triphosphate diphosphatase: mazG; nucleoside triphosphate pyrophosphatase: FJ709_17855; UTP pyrophosphatase: FJ709_07335.
  UTP => dUTP. UTP + Formate <=> dUTP + CO2 + H2O (R11635, EC 1.1.98.6). Catalysed by ribonucleoside-triphosphate reductase (formate): nrdD.
  CTP => CMP. CTP + H2O <=> CMP + Diphosphate (R00515, EC 3.6.1.9, 3.6.1.-). Catalysed by nucleoside triphosphate diphosphatase: mazG; nucleoside triphosphate pyrophosphatase: FJ709_17855.
  CTP => dCTP. CTP + Formate <=> dCTP + CO2 + H2O (R11636, EC 1.1.98.6). Catalysed by ribonucleoside-triphosphate reductase (formate): nrdD.
  Guanosine <=> GMP. ATP + Guanosine <=> ADP + GMP (R01228, EC 2.7.1.73). Catalysed by inosine kinase: FJ709_06540.
  XTP => Xanthosine 5'-phosphate. XTP + H2O <=> Xanthosine 5'-phosphate + Diphosphate (R02720, EC 3.6.1.66). Catalysed by XTP/dITP diphosphohydrolase: rdgB (FJ709_05210).
  dIDP <=> dITP. ATP + dIDP <=> ADP + dITP (R03530, EC 2.7.4.6). Catalysed by nucleoside-diphosphate kinase: FJ709_07525.
  dITP => 2'-Deoxyinosine 5'-phosphate. dITP + H2O <=> 2'-Deoxyinosine 5'-phosphate + Diphosphate (R03531, EC 3.6.1.66). Catalysed by XTP/dITP diphosphohydrolase: rdgB.
  2'-Deoxyinosine 5'-phosphate => Deoxyinosine. 2'-Deoxyinosine 5'-phosphate + H2O <=> Deoxyinosine + Orthophosphate (R12958, EC 3.1.3.5). Catalysed by 5'-nucleotidase: FJ709_13440; 5'-nucleotidase: FJ709_08415; 5'/3'-nucleotidase: surE; 5'-nucleotidase / UDP-sugar diphosphatase: FJ709_01945, FJ709_09335.
  Deoxyinosine <=> Hypoxanthine. Deoxyinosine + Orthophosphate <=> Hypoxanthine + 2-Deoxy-D-ribose 1-phosphate (R02748, EC 2.4.2.1). Catalysed by purine-nucleoside phosphorylase: deoD.
  XTP => XDP. XTP + H2O <=> XDP + Orthophosphate (R12589, EC 3.6.1.73). Catalysed by inosine/xanthosine triphosphatase: yjjX (FJ709_03475).
  ITP => IDP. ITP + H2O <=> IDP + Orthophosphate (R00719, EC 3.6.1.73). Catalysed by inosine/xanthosine triphosphatase: yjjX.
  IDP <=> ITP. ATP + IDP <=> ADP + ITP (R00722, EC 2.7.4.6). Catalysed by nucleoside-diphosphate kinase: FJ709_07525.
  dAMP <=> dADP. ATP + dAMP <=> ADP + dADP (R01547, EC 2.7.4.3). Catalysed by adenylate kinase: FJ709_06530.
  dAMP => Deoxyadenosine. dAMP + H2O <=> Deoxyadenosine + Orthophosphate (R02088, EC 3.1.3.5). Catalysed by 5'-nucleotidase: FJ709_13440; 5'-nucleotidase: FJ709_08415; 5'/3'-nucleotidase: surE; 5'-nucleotidase / UDP-sugar diphosphatase: FJ709_01945, FJ709_09335.
  Deoxyadenosine => Deoxyinosine. Deoxyadenosine + H2O <=> Deoxyinosine + Ammonia (R02556, EC 3.5.4.4). Catalysed by adenosine deaminase: FJ709_00235.
  Deoxyadenosine <=> Adenine. Deoxyadenosine + Orthophosphate <=> Adenine + 2-Deoxy-D-ribose 1-phosphate (R02557, EC 2.4.2.1). Catalysed by purine-nucleoside phosphorylase: deoD.

This pathway is Nucleotide metabolism - Shewanella glacialimarina.
KEGG pathway sgla01232
Class: Pathway map

Modules complete in this genome:
  Adenine ribonucleotide biosynthesis, IMP => ADP,ATP (M00049)
  Guanine ribonucleotide biosynthesis, IMP => GDP,GTP (M00050)
  Pyrimidine ribonucleotide biosynthesis, UMP => UDP/UTP,CDP/CTP (M00052)
  Deoxyribonucleotide biosynthesis, ADP/GDP/CDP/UDP => dATP/dGTP/dCTP/dUTP (M00053)
  Pyrimidine deoxyribonucleotide biosynthesis, UDP => dTTP (M00938)
